Organism: Prevotella nanceiensis DSM 19126 = JCM 15639
Category: Metabolite Pathway / Metabolic
Propagated by homology from SMP0001001

Summary
The biosynthesis of shikimate starts with D-Erythrose-4-phosphate getting transformed into 3-deoxy-D-arabino-heptulosonate-7-phosphate through a phospho-2-dehydro-3-deoxyheptonate aldolase. This is followed by a 3-dehydroquinate synthase converting the 3-deoxy-D-arabino-heptulosonate-7-phosphate into a 3-dehydroquinate which in turn is conveted to 3-dehydroshikimate through a 3-dehydroquinate dehydratase. A this point 3-dehydroshikimate can be turned into Shikimic acid through 2 different reactions involving an NADPH driven Quinate/shikimate dehydrogenase or a NADPH driven shikimate dehydrogenase 2. Shikimate can also be transported through a shikimate:H+ symporter.

Pathway: Secondary Metabolites: Shikimate Pathway (SMP0455041)